Cardiolipin Biosynthesis CL(14:0/18:4(6Z,9Z,12Z,15Z)/22:5(4Z,7Z,10Z,13Z,16Z)/16:1(9Z)) (PW203132)

Organism: Homo sapiens
Category: Metabolic

Reactions among these elements
1. Dihydroxyacetone phosphate + NADH => Glycerol 3-phosphate + NAD; catalysed by Glycerol-3-phosphate dehydrogenase [NAD(+)], cytoplasmic (GPD1)
2. Tetradecanoyl-CoA  + Glycerol 3-phosphate => Coenzyme A + LysoPA(14:0/0:0); catalysed by Glycerol-3-phosphate acyltransferase (GPAM), glycerol-3-phosphate acyltransferase
3. LysoPA(14:0/0:0) + Stearidonoyl-CoA => Coenzyme A + PA(14:0/18:4(6Z,9Z,12Z,15Z)); catalysed by 1-Acyl-sn-glycerol-3-phosphate acyltransferase epsilon

Proteins
Glycerol-3-phosphate dehydrogenase [NAD(+)], cytoplasmic (GPD1, P21695); 1-Acyl-sn-glycerol-3-phosphate acyltransferase epsilon (AGPAT5, Q9NUQ2); Phosphatidate cytidylyltransferase 2 (CDS2, O95674); CDP-diacylglycerol--glycerol-3-phosphate 3-phosphatidyltransferase, mitochondrial (PGS1, Q32NB8); Phosphatidylglycerophosphatase and protein-tyrosine phosphatase 1 (PTPMT1, Q8WUK0); Cardiolipin synthase (CRLS1, Q9UJA2); Glycerol-3-phosphate acyltransferase

Genes in the diagram
GPAM

Metabolites
CDP-DG(22:5(4Z,7Z,10Z,13Z,16Z)/16:1(9Z)); Coenzyme A; Cytidine monophosphate; Cytidine triphosphate; Dihydroxyacetone phosphate; Glycerol 3-phosphate; Hydrogen Ion; LysoPA(14:0/0:0); NAD; NADH; PA(14:0/18:4(6Z,9Z,12Z,15Z)); PG(16:0/16:0); Phosphate; Pyrophosphate; Stearidonoyl-CoA; Tetradecanoyl-CoA ; Water

Summary
Cardiolipin (CL) is an important component of the inner mitochondrial membrane where it constitutes about 20% of the total lipid composition. It is essential for the optimal function of numerous enzymes that are involved in mitochondrial energy metabolism (Wikipedia). Cardiolipin biosynthesis occurs mainly in the mitochondria, but there also exists an alternative synthesis route for CDP-diacylglycerol that takes place in the endoplasmic reticulum. This second route may supplement this pathway. All membrane-localized enzymes are coloured dark green in the image. First, dihydroxyacetone phosphate (or glycerone phosphate) from glycolysis is used by the cytosolic enzyme glycerol-3-phosphate dehydrogenase [NAD(+)] to synthesize sn-glycerol 3-phosphate. Second, the mitochondrial outer membrane enzyme glycerol-3-phosphate acyltransferase esterifies an acyl-group to the sn-1 position of sn-glycerol 3-phosphate to form 1-acyl-sn-glycerol 3-phosphate (lysophosphatidic acid or LPA). Third, the enzyme 1-acyl-sn-glycerol-3-phosphate acyltransferase converts LPA into phosphatidic acid (PA or 1,2-diacyl-sn-glycerol 3-phosphate) by esterifying an acyl-group to the sn-2 position of the glycerol backbone. PA is then transferred to the inner mitochondrial membrane to continue cardiolipin synthesis. Fourth, magnesium-dependent phosphatidate cytidylyltransferase catalyzes the conversion of PA into CDP-diacylglycerol. Fifth, CDP-diacylglycerol--glycerol-3-phosphate 3-phosphatidyltransferase synthesizes phosphatidylglycerophosphate (PGP). Sixth, phosphatidylglycerophosphatase and protein-tyrosine phosphatase dephosphorylates PGP to form phosphatidylglycerol (PG). Last, cardiolipin synthase catalyzes the synthesis of cardiolipin by transferring a phosphatidyl group from a second CDP-diacylglycerol to PG. It requires a divalent metal cation cofactor.

References
PMID 16678169, PMID 21173190, PMID 22409430, PMID 16460752